Organism: Mus musculus
Category: Metabolic
Propagated by homology from PW037701

## Summary
A triglyceride (TG, triacylglycerol, TAG, or triacylglyceride) is an ester derived from glycerol and three fatty acids. Triglycerides are the main constituents of body fat in humans and other animals, as well as vegetable fat. They are also present in the blood to enable the bidirectional transference of adipose fat and blood glucose from the liver, and are a major component of human skin oils. (Wikipedia) De novo biosynthesis of triglycerides is also known as the phosphatidic acid pathway, and it is mainly associated with the liver and adipose tissue. All membrane-localized enzymes are coloured dark green in the image. First, dihydroxyacetone phosphate (or glycerone phosphate) from glycolysis is used by the cytosolic enzyme glycerol-3-phosphate dehydrogenase [NAD(+)] to synthesize sn-glycerol 3-phosphate. Second, the mitochondrial outer membrane enzyme glycerol-3-phosphate acyltransferase esterifies an acyl-group to the sn-1 position of sn-glycerol 3-phosphate to form 1-acyl-sn-glycerol 3-phosphate (lysophosphatidic acid or LPA). The next three steps are localized to the endoplasmic reticulum membrane. The enzyme 1-acyl-sn-glycerol-3-phosphate acyltransferase converts LPA into phosphatidic acid (1,2-diacyl-sn-glycerol 3-phosphate) by esterifying an acyl-group to the sn-2 position of the glycerol backbone. Next, magnesium-dependent phosphatidate phosphatase catalyzes the conversion of phosphatidic acid into diacylglycerol. Last, the enzyme diacylglycerol O-acyltransferase synthesizes triacylglycerol from diacylglycerol and a fatty acyl-CoA.

## Reactions among these elements
1. Dihydroxyacetone phosphate + NADH => Glycerol 3-phosphate + NAD; catalyst: Glycerol-3-phosphate dehydrogenase [NAD(+)], cytoplasmic (Gpd1)
2. Docosanoyl-CoA + Glycerol 3-phosphate => Coenzyme A + LysoPA(22:0/0:0); catalyst: Glycerol-3-phosphate acyltransferase (Gpam)
3. LysoPA(22:0/0:0) + Isotetracosanoyl-CoA => Coenzyme A + PA(22:0/i-24:0); catalyst: 1-Acyl-sn-glycerol-3-phosphate acyltransferase (Agpat2)
4. PA(22:0/i-24:0) + Water => DG(22:0/i-24:0/0:0) + Phosphate; catalyst: Phosphatidate phosphatase (Lpin1)
5. DG(22:0/i-24:0/0:0) + Lauroyl-CoA => TG(22:0/i-24:0/12:0) + Coenzyme A; catalyst: Diacylglycerol O-acyltransferase

## Proteins
Glycerol-3-phosphate dehydrogenase [NAD(+)], cytoplasmic (Gpd1, P13707); Glycerol-3-phosphate dehydrogenase [NAD(+)], cytoplasmic (Gpd1, Q5DTS5); Glycerol-3-phosphate acyltransferase; 1-acyl-sn-glycerol-3-phosphate acyltransferase

## Genes in the diagram
Gpam, Agpat1, Lpin1, Dgat1

## Metabolites
Coenzyme A; DG(22:0/i-24:0/0:0); Dihydroxyacetone phosphate; Docosanoyl-CoA; Glycerol 3-phosphate; Hydrogen Ion; Isotetracosanoyl-CoA; Lauroyl-CoA; LysoPA(22:0/0:0); NAD; NADH; PA(22:0/i-24:0); Phosphate; TG(22:0/i-24:0/12:0); Water

Pathway: De Novo Triacylglycerol Biosynthesis TG(22:0/i-24:0/12:0) (PW144181)